Fructose and mannose metabolism in Francisella tularensis
Subsystem of 263.91 (emmamglass/PATHGENN), a genome-scale metabolic model of Francisella tularensis. It holds 9 reactions and 12 genes.
The model file names no subsystems; reactions are grouped by the subsystem or pathway that their identifiers have in BiGG, VMH, KEGG or MetaCyc, so a group may be only a fragment of its pathway.
Gene identifiers with a prefix, such as ful:C4N20_04100, appear to be sequence matches in KEGG and can belong to other species.

- D-Mannose1-phosphate + GTP => GDP-mannose + PPi in the cytosol. Mannose-1-Phosphate Guanylyltransferase (EC 2.7.7.13), encoded by ful:C4N20_04100 or ftl:FTL_0608 or fth:FTH_0609 or fto:X557_03240.
- GDP-mannose => GDP-4-dehydro-D-rhamnose + H2O in the cytosol. GDP-D-mannose 4,6-dehydratase (EC 4.2.1.47), encoded by hty:BN2458_PEG0800.
- Levan + H2O <=> D-Fructose in the cytosol. beta-D-Fructan fructohydrolase (EC 3.2.1.80), encoded by marf:CJ739_2575.
- Protein N-pros-phosphohistidine + D-Fructose <=> Protein histidine + D-fructose-1-phosphate in the cytosol. Protein-N(pai)-phosphohistidine:sugar N(pai)-phosphotransferase (EC 2.7.1.69), encoded by aui:APT62_07080.
- D-fructose-1-phosphate <=> D-Glyceraldehyde + Glycerone-phosphate in the cytosol. D-Fructose 1-phosphate D-glyceraldehyde-3-phosphate-lyase (EC 4.1.2.13), encoded by ftl:FTL_1149.
- L-Fuculose1-phosphate <=> L-Lactaldehyde + Glycerone-phosphate in the cytosol. L-Fuculose-1-Phosphate Lactaldehyde-Lyase (EC 4.1.2.17), encoded by achr:C2U31_26965.
- ATP + D-Fructose <=> ADP + H+ + 6-O-phosphonato-beta-D-fructofuranose in the cytosol. ATP:D-fructose 6-phosphotransferase (EC 2.7.1.1, 2.7.1.4), encoded by ftl:FTL_1492.
- D-mannose-6-phosphate <=> 6-O-phosphonato-beta-D-fructofuranose in the cytosol. D-mannose-6-phosphate aldose-ketose-isomerase (EC 5.3.1.8), encoded by ftq:RO31_1016.
- D-Mannose1-phosphate <=> D-mannose-6-phosphate in the cytosol. D-Mannose 6-phosphate 1,6-phosphomutase (EC 5.4.2.8), encoded by ftu:FTT_1447c.

Genes: ftl:FTL_1149, ful:C4N20_04100, ftl:FTL_0608, fth:FTH_0609, fto:X557_03240, marf:CJ739_2575, achr:C2U31_26965, ftq:RO31_1016, aui:APT62_07080, ftl:FTL_1492, hty:BN2458_PEG0800, ftu:FTT_1447c